Organism: Saccharomyces cerevisiae
Category: Metabolite Pathway / Metabolic

## Summary
The biosynthesis of cardiolipin (CL) begins in the endoplasmic reticulum. Glycerone phosphate interacts with an NADPH resulting in the release of NADP and glycerol 3-phosphate. Glycerol 3-phosphate reacts with glycerol-3-phosphate O-acyltransferase resulting in the release of 1-acyl-sn-glycerol 3-phosphate (lysophosphatidic acid or LysoPA). The resulting compound reacts with an acyl-CoA via lysophosphatidate acyltransferase, resulting in the release of a phosphatidic acid (PA or 1,2-diacyl-sn-glycerol 3-phosphate). Phosphatidic acid is transported to the mitochondrial outer membrane. Once in, it gets transported into the mitochondrial inner membrane. The phosphatidic acid reacts with cytidine triphosphate through a phosphatidate cytidyltransferase resulting in the release of a CDP-diacylglycerol (CDP-DG). The resulting compound reacts with a glycerol 3-phosphate through a CDP-diacylglycerol-glycerol-3-phosphate 3-phosphatidyltransferase resulting in the release of cytidine monophosphate and phosphatidylglycerophosphate (PGP). PGP reacts with phosphatidylglycerophosphatase GEP4 resulting in the release of phosphatidylglycerol (PG). PG reacts with a CDP-DG through a cardiolipin synthase resulting in the release of CL and cytidine monophosphate. Cardiolipin remodelling begins with the removal of an acyl chain to form 1-monolysocardiolipin (1-MLCL) via the lipase Cld1p. This is followed by the enzyme Taz1p transferring an acyl chain from a phospholipid (e.g. phosphatidylcholine) to reform cardiolipin.

## Proteins
Glycerol-3-phosphate O-acyltransferase 2 (GPT2, P36148); Glycerol-3-phosphate O-acyltransferase 1 (SCT1, P32784); acyl-CoA:lyso-phospholipid acyltransferase (ALE1, Q08548); Probable 1-acyl-sn-glycerol-3-phosphate acyltransferase (SLC1, P33333); Lipase 4 (TGL4, P36165); Lysophosphatidic acid:oleoyl-CoA acyltransferase 1 (LOA1, Q06508); Lipase 5 (TGL5, Q12043); CDP-diacylglycerol--glycerol-3-phosphate 3-phosphatidyltransferase (PGS1, P25578); Phosphatidate cytidylyltransferase, mitochondrial (TAM41, P53230); Phosphatidylglycerophosphatase GEP4, mitochondrial (GEP4, P38812); Protein UPS1, mitochondrial (UPS1, Q05776); Mitochondrial distribution and morphology protein 34 (MDM34, P53083); Phosphatidate cytidylyltransferase (CDS1, P38221); Mitochondrial distribution and morphology protein 35 (MDM35, O60200); Maintenance of mitochondrial morphology protein 1 (MMM1, P41800); Mitochondrial distribution and morphology protein 10 (MDM10, P18409); Mitochondrial distribution and morphology protein 12 (MDM12, Q92328); Cardiolipin synthase (CMP-forming) (CRD1, Q07560); lipase Cldp1 (CENPK1137D_3078, N1P9W4); transacylase Taz1p (CENPK1137D_1833, N1NWI7)

## Metabolites
(2E)-Hexadecenoyl-CoA; 1-MLCL(0:0/16:0/16:0/16:0); 1-palmitoylglycerol 3-phosphate; 2-MLCL(16:0/16:0/16:0/0:0); CDP-DG(10:0/14:1(9Z)); CDP-DG(14:1(9Z)/22:1(9Z)); CL(10:0/14:1(9Z)/14:1(9Z)/22:1(9Z)); Coenzyme A; Cytidine monophosphate; Cytidine triphosphate; Glycerol 3-phosphate; Glycerone phosphate; Hydrogen Ion; NADP; NADPH; PA(10:0/14:1(9Z)); PG(16:0/16:0); PGP(16:0/16:0); Palmityl-CoA; Phosphate; Pyrophosphate; Water

## Reactions
1. Hydrogen Ion + Glycerone phosphate + NADPH => NADP + Glycerol 3-phosphate
2. (2E)-Hexadecenoyl-CoA + Glycerol 3-phosphate => Coenzyme A + 1-palmitoylglycerol 3-phosphate; catalyst: Glycerol-3-phosphate O-acyltransferase (GPT2, SCT1)
3. Palmityl-CoA + 1-palmitoylglycerol 3-phosphate => Coenzyme A + PA(10:0/14:1(9Z)); catalyst: oleoyl-CoA: lysophosphatidate acyltransferase (LOA1, ALE1, TGL4, SLC1, TGL5)
4. Transport: PA(10:0/14:1(9Z)) [Endoplasmic Reticulum] => PA(10:0/14:1(9Z)) [Mitochondrial Outer Membrane]; transporter: ERMES COMPLEX (MMM1, MDM12, MDM10, MDM34)
5. Transport: PA(10:0/14:1(9Z)) [Mitochondrial Outer Membrane] => PA(10:0/14:1(9Z)) [Inner Membrane]; transporter: Ups1/Mdm35p heterodimer (UPS1, MDM35)
6. Cytidine triphosphate + PA(10:0/14:1(9Z)) + Hydrogen Ion => CDP-DG(10:0/14:1(9Z)) + Pyrophosphate; catalyst: Phosphatidate cytidylyltransferase (CDS1, TAM41); EC 2.7.7.41
7. CDP-DG(10:0/14:1(9Z)) + Glycerol 3-phosphate => Cytidine monophosphate + PGP(16:0/16:0) + Hydrogen Ion; catalyst: CDP-diacylglycerol--glycerol-3-phosphate 3-phosphatidyltransferase (PGS1); EC 2.7.8.5
8. Water + PGP(16:0/16:0) => PG(16:0/16:0) + Phosphate; catalyst: Phosphatidylglycerophosphatase GEP4, mitochondrial (GEP4); EC 3.1.3.27
9. PG(16:0/16:0) + CDP-DG(14:1(9Z)/22:1(9Z)) => Cytidine monophosphate + Hydrogen Ion + CL(10:0/14:1(9Z)/14:1(9Z)/22:1(9Z)); catalyst: Cardiolipin synthase (CMP-forming) (CRD1); EC 2.7.8.41
10. CL(10:0/14:1(9Z)/14:1(9Z)/22:1(9Z)) => CL(10:0/14:1(9Z)/14:1(9Z)/22:1(9Z)) (the change is not specified)
11. CL(10:0/14:1(9Z)/14:1(9Z)/22:1(9Z)) => 1-MLCL(0:0/16:0/16:0/16:0); catalyst: lipase Cldp1 (CENPK1137D_3078)
12. 1-MLCL(0:0/16:0/16:0/16:0) => 2-MLCL(16:0/16:0/16:0/0:0)
13. 2-MLCL(16:0/16:0/16:0/0:0) => 2-MLCL(16:0/16:0/16:0/0:0) (the change is not specified)
14. 2-MLCL(16:0/16:0/16:0/0:0) => CL(10:0/14:1(9Z)/14:1(9Z)/22:1(9Z)); catalyst: transacylase Taz1p (CENPK1137D_1833)

## References
PMID 8196651, PMID 7961476, PMID 15210723, PMID 7476212, PMID 8789261, PMID 9169874, PMID 11544256, PMID 8196765, PMID 24374639, PMID 7608137, PMID 1332308, PMID 8972579, PMID 8203164

Pathway: Cardiolipin Biosynthesis CL(10:0/14:1(9Z)/14:1(9Z)/22:1(9Z)) (SMP0003729, PW004527)